# Methane metabolism - Ralstonia pseudosolanacearum FQY_4
KEGG pathway rse00680
Organism: Ralstonia pseudosolanacearum FQY_4 (Prokaryotes > Bacteria > Betaproteobacteria > Ralstonia)
Derived from the reference map by orthology, which does not show that the pathway is active here.
Class: Metabolism > Energy metabolism

Methane is metabolized principally by methanotrophs and methanogens in the global carbon cycle. Methanotrophs consume methane as the only source of carbon, while methanogens produce methane as a metabolic byproduct. Methylotrophs, which are microorganisms that can obtain energy for growth by oxidizing one-carbon compounds, such as methanol and methane, are situated between methanotrophs and methanogens. Methanogens can obtain energy for growth by converting a limited number of substrates to methane under anaerobic conditions. Three types of methanogenic pathways are known: CO2 to methane, methanol to methane, and acetate to methane. Methanogens use 2-mercaptoethanesulfonate (CoM; coenzyme M) as the terminal methyl carrier in methanogenesis and have four enzymes for CoM biosynthesis. Coenzyme B-Coenzyme M heterodisulfide reductase (Hdr), requiring for the final reaction steps of methanogenic pathway, is divided into two types: cytoplasmic HdrABC in most methanogens and membrane-bound HdrED in Methanosarcina species. In methanotrophs and methyltrophs methane is oxidized to form formaldehyde, which is at the diverging point for further oxidation to CO2 for energy source and assimilation for biosynthesis. There are three pathways that convert formaldehyde to C2 or C3 compounds: serine pathway, ribulose monophosphate pathway, and xylulose monophosphate pathway. The first two pathways are found in prokaryotes and the third is found in yeast. As a special case of methylotrophs, various amines can be used as carbon sources in trimethylamine metabolism.

Serine biosynthesis, glycerate-3P => serine (module M00020, complete in this genome)
1. 3-Phospho-D-glycerate => 3-Phosphonooxypyruvate. 3-Phospho-D-glycerate + NAD+ <=> 3-Phosphonooxypyruvate + NADH + H+ (R01513, EC 1.1.1.95). Catalysed by D-3-phosphoglycerate dehydrogenase / 2-oxoglutarate reductase: F504_17.
2. 3-Phosphonooxypyruvate => O-Phospho-L-serine. O-Phospho-L-serine + 2-Oxoglutarate <=> 3-Phosphonooxypyruvate + L-Glutamate (R04173, EC 2.6.1.52). Catalysed by phosphoserine aminotransferase: F504_880.
3. O-Phospho-L-serine => L-Serine. O-Phospho-L-serine + H2O <=> L-Serine + Orthophosphate (R00582, EC 3.1.3.3). Catalysed by phosphoserine phosphatase: F504_1696.

Formaldehyde assimilation, serine pathway (module M00346, partly present)
1. Glycine => L-Serine. 5,10-Methylenetetrahydrofolate + Glycine + H2O <=> Tetrahydrofolate + L-Serine (R00945, EC 2.1.2.1). Catalysed by glycine hydroxymethyltransferase: F504_747.
2. L-Serine => Hydroxypyruvate. Reaction R00588. No gene is listed for this step.
3. Hydroxypyruvate => D-Glycerate. Reaction R01388. No gene is listed for this step.
4. D-Glycerate => 2-Phospho-D-glycerate. D-Glycerate + ATP <=> 2-Phospho-D-glycerate + ADP (R08572, EC 2.7.1.165). Catalysed by glycerate 2-kinase: F504_4916, F504_515.
5. 2-Phospho-D-glycerate <=> Phosphoenolpyruvate. 2-Phospho-D-glycerate <=> Phosphoenolpyruvate + H2O (R00658, EC 4.2.1.11). Catalysed by enolase 1/2/3: F504_1154.
6. Phosphoenolpyruvate => Oxaloacetate. Orthophosphate + Oxaloacetate <=> H2O + Phosphoenolpyruvate + CO2 (R00345, EC 4.1.1.31). Catalysed by phosphoenolpyruvate carboxylase: F504_2311.
7. Oxaloacetate => (S)-Malate. (S)-Malate + NAD+ <=> Oxaloacetate + NADH + H+ (R00342, EC 1.1.1.37). Catalysed by malate dehydrogenase: F504_1948.
8. (S)-Malate => L-Malyl-CoA. Reaction R01256. No gene is listed for this step.
9. L-Malyl-CoA => Glyoxylate. Reaction R00473. No gene is listed for this step.
10. Glyoxylate => Glycine. Reaction R00588. No gene is listed for this step.

Formaldehyde assimilation, xylulose monophosphate pathway (module M00344, partly present)
1. Formaldehyde => Glycerone. Reaction R01440. No gene is listed for this step.
2. Glycerone => Glycerone phosphate. Reaction R01011. No gene is listed for this step.
3. Glycerone phosphate <=> D-Fructose 1,6-bisphosphate. D-Fructose 1,6-bisphosphate <=> Glycerone phosphate + D-Glyceraldehyde 3-phosphate (R01068, EC 4.1.2.13). Catalysed by fructose-bisphosphate aldolase, class II: F504_586.
4. D-Fructose 1,6-bisphosphate => D-Fructose 6-phosphate. D-Fructose 1,6-bisphosphate + H2O <=> D-Fructose 6-phosphate + Orthophosphate (R00762, EC 3.1.3.11). Catalysed by fructose-1,6-bisphosphatase I: F504_2080.

Further reactions
- Acetate <=> Acetyl-CoA. ATP + Acetate + CoA <=> AMP + Diphosphate + Acetyl-CoA (R00235, EC 6.2.1.1). Catalysed by acetyl-CoA synthetase: F504_1898, F504_4761, F504_4573.
- (2R)-O-Phospho-3-sulfolactate => (2R)-3-Sulfolactate. (2R)-O-Phospho-3-sulfolactate + H2O <=> (2R)-3-Sulfolactate + Orthophosphate (R05789, EC 3.1.3.71). Catalysed by 2-phosphosulfolactate phosphatase: F504_1302.
- (2R)-3-Sulfolactate => 3-Sulfopyruvate. (2R)-3-Sulfolactate + NAD+ <=> 3-Sulfopyruvate + NADH + H+ (R07136, EC 1.1.1.37). Catalysed by malate dehydrogenase: F504_1948.
- L-Serine => 5,10-Methylenetetrahydromethanopterin. L-Serine + 5,6,7,8-Tetrahydromethanopterin <=> 5,10-Methylenetetrahydromethanopterin + Glycine + H2O (R09099, EC 2.1.2.1). Catalysed by glycine hydroxymethyltransferase: F504_747.
- 2-Phospho-D-glycerate <=> 3-Phospho-D-glycerate (R01518, EC 5.4.2.11). Catalysed by 2,3-bisphosphoglycerate-dependent phosphoglycerate mutase: F504_375; 2,3-bisphosphoglycerate-dependent phosphoglycerate mutase: F504_528.
- Formate => CO2. Formate + NAD+ <=> H+ + CO2 + NADH (R00519, EC 1.17.1.9). Catalysed by formate dehydrogenase major subunit: F504_2333; formate dehydrogenase iron-sulfur subunit: F504_2332; formate dehydrogenase subunit gamma: F504_2330.
- Pyruvate => Phosphoenolpyruvate. ATP + Pyruvate + H2O <=> AMP + Phosphoenolpyruvate + Orthophosphate (R00199, EC 2.7.9.2). Catalysed by pyruvate, water dikinase: F504_1468.
- S-(Hydroxymethyl)glutathione => S-Formylglutathione. S-(Hydroxymethyl)glutathione + NAD+ <=> S-Formylglutathione + NADH + H+ (R06983, EC 1.1.1.284). Catalysed by S-(hydroxymethyl)glutathione dehydrogenase / alcohol dehydrogenase: F504_619.
- S-Formylglutathione => Formate. S-Formylglutathione + H2O <=> Formate + Glutathione (R00527, EC 3.1.2.12). Catalysed by S-formylglutathione hydrolase: F504_618.
- Dimethylamine => Methylamine. Dimethylamine + H2O + Electron-transferring flavoprotein <=> Methylamine + Formaldehyde + Reduced electron-transferring flavoprotein (R01588, EC 1.5.8.1). Catalysed by dimethylamine/trimethylamine dehydrogenase: F504_4539.
- Trimethylamine => Dimethylamine. Trimethylamine + H2O + Electron-transferring flavoprotein <=> Dimethylamine + Formaldehyde + Reduced electron-transferring flavoprotein (R02511, EC 1.5.8.2). Catalysed by dimethylamine/trimethylamine dehydrogenase: F504_4539.

Modules complete in this genome
- Serine biosynthesis, glycerate-3P => serine (M00020)
